17_03182016 (cdanielmachado/kefir_paper): Nucleotides and nucleic acids
Organism: an organism or community that the file does not name
7 reactions and 7 genes.
The model file names no subsystems; reactions are grouped by the subsystem or pathway that their identifiers have in BiGG, VMH, KEGG or MetaCyc, so a group may be only a fragment of its pathway.

1. 3  nucleotidase  3  UMP (3NUCLE2), EC 3.1.3.6
   3 UMP + H2O <=> Phosphate + Uridine  (cytosol)
   Genes: PROKKA_00164

2. 3  nucleotidase  3  cMP (3NUCLE3), EC 3.1.3.6
   3 CMP + H2O <=> Cytidine + Phosphate  (cytosol)
   Genes: PROKKA_00164

3. 3  nucleotidase  guanosine 3  phosphate (3NUCLE4), EC 3.1.3.6
   Guanosine 3 phosphate + H2O <=> Guanosine + Phosphate  (cytosol)
   Genes: PROKKA_00164

4. Deoxycytidine kinase (ADADir), EC 2.7.1.145, 2.7.1.213, 2.7.1.74
   ATP + Deoxycytidine => ADP + DCMP + H+  (cytosol)
   Genes: PROKKA_01314

5. Deoxyinosine kinase (DINSK)
   ATP + Deoxyinosine => ADP + DIMP C10H12N4O7P + H+  (cytosol)
   Genes: PROKKA_00328

6. Phosphoribosylformylglycinamidine synthase (PRFGS_1), EC 6.3.5.3
   ATP + N2-Formyl-N1-(5-phospho-D-ribosyl)glycinamide + L-Glutamine + H2O => ADP + 2-(Formamido)-N1-(5-phospho-D-ribosyl)acetamidine + L-Glutamate + 2 H+ + Phosphate  (cytosol)
   Genes: PROKKA_02353 and PROKKA_02354 and PROKKA_02355

7. Phosphoribosylaminoimidazole synthetase (PRAIS_1), EC 6.3.3.1
   ATP + 2-(Formamido)-N1-(5-phospho-D-ribosyl)acetamidine => ADP + 5-amino-1-(5-phospho-D-ribosyl)imidazole + H+ + Phosphate  (cytosol)
   Genes: PROKKA_00578